One subsystem of AGORA2 Streptococcus agalactiae LMG 15089, a genome-scale metabolic model of Streptococcus agalactiae LMG 15089, version 2.01: 459 reactions and 119 genes (part 1 of 3).

- 1-hydroxy S-ibuprofen-glucuronide [extracellular space] + H+ [extracellular space] -> 1-hydroxy S-ibuprofen-glucuronide [cytosol] + H+ [cytosol]. Glucuronate transport in via proton symport (in),1-hydroxy S-ibuprofen-glucuronide, no gene assigned.
- 1-hydroxy S-ibuprofen [cytosol] -> 1-hydroxy S-ibuprofen [extracellular space]. beta-glucuronidase reaction product export,1-hydroxy S-ibuprofen, no gene assigned.
- 1-OH-midazolam-glucuronide [extracellular space] + H+ [extracellular space] -> 1-OH-midazolam-glucuronide [cytosol] + H+ [cytosol]. Glucuronate transport in via proton symport 1-OH-midazolam-glucuronide, no gene assigned.
- 1-OH-midazolam [cytosol] -> 1-OH-midazolam [extracellular space]. beta-glucuronidase reaction product export 1-OH-midazolam, no gene assigned.
- 2-hydroxy-atorvastatin-acyl-glucuronide [extracellular space] + H+ [extracellular space] -> 2-hydroxy-atorvastatin-acyl-glucuronide [cytosol] + H+ [cytosol]. Glucuronate transport in via proton symport 2-hydroxy-atorvastatin-acyl-glucuronide, no gene assigned.
- 2-hydroxy-atorvastatin-acid / ortho-hydroxy-atorvastatin acid [cytosol] -> 2-hydroxy-atorvastatin-acid / ortho-hydroxy-atorvastatin acid [extracellular space]. beta-glucuronidase reaction product export 2-hydroxy-atorvastatin-acid / ortho-hydroxy-atorvastatin acid, no gene assigned.
- 2-hydroxy-atorvastatin-lactone-glucuronide [extracellular space] + H+ [extracellular space] -> 2-hydroxy-atorvastatin-lactone-glucuronide [cytosol] + H+ [cytosol]. Glucuronate transport in via proton symport 2-hydroxy-atorvastatin-lactone-glucuronide, no gene assigned.
- 2-hydroxy-atorvastatin-lactone / ortho-hydroxy-atorvastatin lactone [cytosol] -> 2-hydroxy-atorvastatin-lactone / ortho-hydroxy-atorvastatin lactone [extracellular space]. beta-glucuronidase reaction product export 2-hydroxy-atorvastatin-lactone / ortho-hydroxy-atorvastatin lactone, no gene assigned.
- 2-hydroxy S-ibuprofen-glucuronide [extracellular space] + H+ [extracellular space] -> 2-hydroxy S-ibuprofen-glucuronide [cytosol] + H+ [cytosol]. Glucuronate transport in via proton symport (in),2-hydroxy S-ibuprofen-glucuronide, no gene assigned.
- 2-hydroxy-S-ibuprofen [cytosol] -> 2-hydroxy-S-ibuprofen [extracellular space]. beta-glucuronidase reaction product export,2-hydroxy-S-ibuprofen, no gene assigned.
- 2-Hydroxy Carbamazepine Glucuronide [extracellular space] + H+ [extracellular space] -> 2-Hydroxy Carbamazepine Glucuronide [cytosol] + H+ [cytosol]. Glucuronate transport in via proton symport 2-Hydroxy Carbamazepine Glucuronide, no gene assigned.
- 2-Hydroxycarbamazepine [cytosol] -> 2-Hydroxycarbamazepine [extracellular space]. beta-glucuronidase reaction product export 2-Hydroxycarbamazepine, no gene assigned.
- 2-Hydroxymetronidazole Glucuronide [extracellular space] + H+ [extracellular space] -> 2-Hydroxymetronidazole Glucuronide [cytosol] + H+ [cytosol]. Glucuronate transport in via proton symport 2-Hydroxymetronidazole Glucuronide, no gene assigned.
- 2-Hydroxymetronidazole [cytosol] -> 2-Hydroxymetronidazole [extracellular space]. beta-glucuronidase reaction product export 2-Hydroxymetronidazole, no gene assigned.
- 3-hydroxy S-ibuprofen-glucuronide [extracellular space] + H+ [extracellular space] -> 3-hydroxy S-ibuprofen-glucuronide [cytosol] + H+ [cytosol]. Glucuronate transport in via proton symport (in),3-hydroxy S-ibuprofen-glucuronide, no gene assigned.
- 3-hydroxy S-ibuprofen [cytosol] -> 3-hydroxy S-ibuprofen [extracellular space]. beta-glucuronidase reaction product export,3-hydroxy S-ibuprofen, no gene assigned.
- 3-methoxy-acetaminophen [cytosol] -> 3-methoxy-acetaminophen [extracellular space]. beta-glucuronidase reaction product export 3-methoxy-acetaminophen, no gene assigned.
- 3-Hydroxy Carbamazepine Glucuronide [extracellular space] + H+ [extracellular space] -> 3-Hydroxy Carbamazepine Glucuronide [cytosol] + H+ [cytosol]. Glucuronate transport in via proton symport 3-Hydroxy Carbamazepine Glucuronide, no gene assigned.
- 3-Hydroxycarbamazepine [cytosol] -> 3-Hydroxycarbamazepine [extracellular space]. beta-glucuronidase reaction product export 3-Hydroxycarbamazepine, no gene assigned.
- 3-Hydroxydesloratadine Glucuronide [extracellular space] + H+ [extracellular space] -> 3-Hydroxydesloratadine Glucuronide [cytosol] + H+ [cytosol]. Glucuronate transport in via proton symport 3-Hydroxydesloratadine Glucuronide, no gene assigned.
- 3-Hydroxydesloratadine [cytosol] -> 3-Hydroxydesloratadine [extracellular space]. beta-glucuronidase reaction product export 3-Hydroxydesloratadine, no gene assigned.
- 3-Hydroxy N-Desethylamiodarone Glucuronide (3-Hydroxy_MDEA_Glc) (M15) [extracellular space] + H+ [extracellular space] -> 3-Hydroxy N-Desethylamiodarone Glucuronide (3-Hydroxy_MDEA_Glc) (M15) [cytosol] + H+ [cytosol]. Glucuronate transport in via proton symport 3-Hydroxy N-Desethylamiodarone Glucuronide (3-Hydroxy_MDEA_Glc) (M15), no gene assigned.
- 3-Hydroxy N-Desethylamiodarone (3-Hydroxy_MDEA) (M8) [cytosol] -> 3-Hydroxy N-Desethylamiodarone (3-Hydroxy_MDEA) (M8) [extracellular space]. beta-glucuronidase reaction product export 3-Hydroxy N-Desethylamiodarone (3-Hydroxy_MDEA) (M8), no gene assigned.
- 3-Hydroxymorphinan O-Glucuronide [extracellular space] + H+ [extracellular space] -> 3-Hydroxymorphinan O-Glucuronide [cytosol] + H+ [cytosol]. Glucuronate transport in via proton symport 3-Hydroxymorphinan O-Glucuronide, no gene assigned.
- 3-Hydroxymorphinan [cytosol] -> 3-Hydroxymorphinan [extracellular space]. beta-glucuronidase reaction product export 3-Hydroxymorphinan, no gene assigned.
- 4-Dehydroxytempol 1-O-Glucuronide [extracellular space] + H+ [extracellular space] -> 4-Dehydroxytempol 1-O-Glucuronide [cytosol] + H+ [cytosol]. Glucuronate transport in via proton symport 4-Dehydroxytempol 1-O-Glucuronide, no gene assigned.
- 4-Dehydroxytempol [cytosol] -> 4-Dehydroxytempol [extracellular space]. beta-glucuronidase reaction product export 4-Dehydroxytempol, no gene assigned.
- 4-OH-midazolam-glucuronide [extracellular space] + H+ [extracellular space] -> 4-OH-midazolam-glucuronide [cytosol] + H+ [cytosol]. Glucuronate transport in via proton symport 4-OH-midazolam-glucuronide, no gene assigned.
- 4-OH-midazolam [cytosol] -> 4-OH-midazolam [extracellular space]. beta-glucuronidase reaction product export 4-OH-midazolam, no gene assigned.
- 4-Hydroxydiclofenac Glucuronide [extracellular space] + H+ [extracellular space] -> 4-Hydroxydiclofenac Glucuronide [cytosol] + H+ [cytosol]. Glucuronate transport in via proton symport 4-Hydroxydiclofenac Glucuronide, no gene assigned.
- 4-Hydroxydiclofenac [cytosol] -> 4-Hydroxydiclofenac [extracellular space]. beta-glucuronidase reaction product export 4-Hydroxydiclofenac, no gene assigned.
- 4-Hydroxybenzyl Ketoprofen Glucuronide [extracellular space] + H+ [extracellular space] -> 4-Hydroxybenzyl Ketoprofen Glucuronide [cytosol] + H+ [cytosol]. Glucuronate transport in via proton symport 4-Hydroxybenzyl Ketoprofen Glucuronide, no gene assigned.
- 4-Hydroxybenzyl Ketoprofen [cytosol] -> 4-Hydroxybenzyl Ketoprofen [extracellular space]. beta-glucuronidase reaction product export 4-Hydroxybenzyl Ketoprofen, no gene assigned.
- 4-Hydroxy Levamisole Glucuronide [extracellular space] + H+ [extracellular space] -> 4-Hydroxy Levamisole Glucuronide [cytosol] + H+ [cytosol]. Glucuronate transport in via proton symport 4-Hydroxy Levamisole Glucuronide, no gene assigned.
- 4-Hydroxy Levamisole (M1) [cytosol] -> 4-Hydroxy Levamisole (M1) [extracellular space]. beta-glucuronidase reaction product export 4-Hydroxy Levamisole (M1), no gene assigned.
- 4-Hydroxymethamphetamine Glucuronide [extracellular space] + H+ [extracellular space] -> 4-Hydroxymethamphetamine Glucuronide [cytosol] + H+ [cytosol]. Glucuronate transport in via proton symport 4-Hydroxymethamphetamine Glucuronide, no gene assigned.
- 4-Hydroxymethamphetamine [cytosol] -> 4-Hydroxymethamphetamine [extracellular space]. beta-glucuronidase reaction product export 4-Hydroxymethamphetamine, no gene assigned.
- 4-Hydroxypropranolol Glucuronide [extracellular space] + H+ [extracellular space] -> 4-Hydroxypropranolol Glucuronide [cytosol] + H+ [cytosol]. Glucuronate transport in via proton symport 4-Hydroxypropranolol Glucuronide, no gene assigned.
- 4-Hydroxypropanolol [cytosol] -> 4-Hydroxypropanolol [extracellular space]. beta-glucuronidase reaction product export 4-Hydroxypropanolol, no gene assigned.
- 4-Hydroxy Triazolam Glucuronide [extracellular space] + H+ [extracellular space] -> 4-Hydroxy Triazolam Glucuronide [cytosol] + H+ [cytosol]. Glucuronate transport in via proton symport 4-Hydroxy Triazolam Glucuronide, no gene assigned.
- 4-Hydroxytriazolam [cytosol] -> 4-Hydroxytriazolam [extracellular space]. beta-glucuronidase reaction product export 4-Hydroxytriazolam, no gene assigned.
- 4-Hydroxyvoriconazole Glucuronide [extracellular space] + H+ [extracellular space] -> 4-Hydroxyvoriconazole Glucuronide [cytosol] + H+ [cytosol]. Glucuronate transport in via proton symport 4-Hydroxyvoriconazole Glucuronide, no gene assigned.
- 4-Hydroxyvoriconazole [cytosol] -> 4-Hydroxyvoriconazole [extracellular space]. beta-glucuronidase reaction product export 4-Hydroxyvoriconazole, no gene assigned.
- 5-hydroxy-fluvastatin-glucuronide [extracellular space] + H+ [extracellular space] -> 5-hydroxy-fluvastatin-glucuronide [cytosol] + H+ [cytosol]. Glucuronate transport in via proton symport 5-hydroxy-fluvastatin-glucuronide, no gene assigned.
- 5-hydroxy-fluvastatin [cytosol] -> 5-hydroxy-fluvastatin [extracellular space]. beta-glucuronidase reaction product export 5-hydroxy-fluvastatin, no gene assigned.
- 5-Hydroxy-Sulfapyridine-O-Glucuronide [extracellular space] + H+ [extracellular space] -> 5-Hydroxy-Sulfapyridine-O-Glucuronide [cytosol] + H+ [cytosol]. Glucuronate transport in via proton symport 5-Hydroxy-Sulfapyridine-O-Glucuronide, no gene assigned.
- 5-Hydroxy-Sulfapyridine [cytosol] -> 5-Hydroxy-Sulfapyridine [extracellular space]. beta-glucuronidase reaction product export 5-Hydroxy-Sulfapyridine, no gene assigned.
- 6-beta-OH-gliclazide-glucuronide [extracellular space] + H+ [extracellular space] -> 6-beta-OH-gliclazide-glucuronide [cytosol] + H+ [cytosol]. Glucuronate transport in via proton symport 6-beta-OH-gliclazide-glucuronide, no gene assigned.
- 6-beta-OH-gliclazide [cytosol] -> 6-beta-OH-gliclazide [extracellular space]. beta-glucuronidase reaction product export 6-beta-OH-gliclazide, no gene assigned.
- 6-hydroxy-fluvastatin-glucuronide [extracellular space] + H+ [extracellular space] -> 6-hydroxy-fluvastatin-glucuronide [cytosol] + H+ [cytosol]. Glucuronate transport in via proton symport 6-hydroxy-fluvastatin-glucuronide, no gene assigned.
- 6-hydroxy-fluvastatin [cytosol] -> 6-hydroxy-fluvastatin [extracellular space]. beta-glucuronidase reaction product export 6-hydroxy-fluvastatin, no gene assigned.
- 7-beta-OH-gliclazide-glucuronide [extracellular space] + H+ [extracellular space] -> 7-beta-OH-gliclazide-glucuronide [cytosol] + H+ [cytosol]. Glucuronate transport in via proton symport (in),7-beta-OH-gliclazide-glucuronide, no gene assigned.
- 7-beta-OH-gliclazide [cytosol] -> 7-beta-OH-gliclazide [extracellular space]. beta-glucuronidase reaction product export,7-beta-OH-gliclazide, no gene assigned.
- 7-hydroxy-Efavirenz Glucuronide [extracellular space] + H+ [extracellular space] -> 7-hydroxy-Efavirenz Glucuronide [cytosol] + H+ [cytosol]. Glucuronate transport in via proton symport 7-hydroxy-Efavirenz Glucuronide, no gene assigned.
- 7-hydroxy-Efavirenz [cytosol] -> 7-hydroxy-Efavirenz [extracellular space]. beta-glucuronidase reaction product export 7-hydroxy-Efavirenz, no gene assigned.
- 8,14-Dihydroxyefavirenz Glucuronide [extracellular space] + H+ [extracellular space] -> 8,14-Dihydroxyefavirenz Glucuronide [cytosol] + H+ [cytosol]. Glucuronate transport in via proton symport 8 14-Dihydroxyefavirenz Glucuronide, no gene assigned.
- 8,14-Dihydroxyefavirenz [cytosol] -> 8,14-Dihydroxyefavirenz [extracellular space]. beta-glucuronidase reaction product export 8 14-Dihydroxyefavirenz, no gene assigned.
- 8-hydroxy-Efavirenz Glucuronide [extracellular space] + H+ [extracellular space] -> 8-hydroxy-Efavirenz Glucuronide [cytosol] + H+ [cytosol]. Glucuronate transport in via proton symport 8-hydroxy-Efavirenz Glucuronide, no gene assigned.
- 8-hydroxy-Efavirenz [cytosol] -> 8-hydroxy-Efavirenz [extracellular space]. beta-glucuronidase reaction product export 8-hydroxy-Efavirenz, no gene assigned.
- Acetaldehyde [extracellular space] <-> Acetaldehyde [cytosol]. Acetaldehyde Reversible Transport, no gene assigned.
- N-acetyl-D-glucosamine [extracellular space] + H+ [extracellular space] -> N-acetyl-D-glucosamine [cytosol] + H+ [cytosol]. N-acetylglucosamine transport via proton symport irreversible, no gene assigned.
- N-acetyl-D-glucosamine [extracellular space] + Phosphoenolpyruvate [cytosol] -> N-acetyl-D-glucosamine 6-phosphate(2-) [cytosol] + Pyruvate [cytosol]. N-Acetyl-D-glucosamine transport via PEP:Pyr PTS (EC 2.7.1.69), encoded by unknown genes and SAG0085_RS113595.
- Acetaminophen glucuronide [extracellular space] + H+ [extracellular space] -> Acetaminophen glucuronide [cytosol] + H+ [cytosol]. Glucuronate transport in via proton symport Acetaminophen glucuronide, no gene assigned.
- Acetaminophen Glucuronide [extracellular space] + H+ [extracellular space] -> Acetaminophen Glucuronide [cytosol] + H+ [cytosol]. Glucuronate transport in via proton symport Acetaminophen Glucuronide, no gene assigned.
- acetaminophen/ paracetamol [cytosol] -> acetaminophen/ paracetamol [extracellular space]. beta-glucuronidase reaction product export Acetaminophen, no gene assigned.
- N-acetylneuraminate [extracellular space] + ATP [cytosol] + H2O [cytosol] -> N-acetylneuraminate [cytosol] + ADP [cytosol] + H+ [cytosol] + phosphate [cytosol]. N-acetylneuraminic acid uptake via ABC transporter, no gene assigned.
- (R)-Acetoin [extracellular space] <-> (R)-Acetoin [cytosol]. R acetoin diffusion, no gene assigned.
- Acetyl 4-Aminobenzoylglycine Glucuronide [extracellular space] + H+ [extracellular space] -> Acetyl 4-Aminobenzoylglycine Glucuronide [cytosol] + H+ [cytosol]. Glucuronate transport in via proton symport Acetyl 4-Aminobenzoylglycine Glucuronide, no gene assigned.
- Acetyl 4-Aminobenzoylglycine [cytosol] -> Acetyl 4-Aminobenzoylglycine [extracellular space]. beta-glucuronidase reaction product export Acetyl 4-Aminobenzoylglycine, no gene assigned.
- Acetate [extracellular space] <-> Acetate [cytosol]. acetate transporter, no gene assigned.
- L-alanyl-L-aspartate [extracellular space] + ATP [cytosol] + H2O [cytosol] -> ADP [cytosol] + L-alanyl-L-aspartate [cytosol] + H+ [cytosol] + phosphate [cytosol]. L-alanyl-L-aspartate transport via ABC system, encoded by SAG0085_RS112930 or (SAG0085_RS119755 or SAG0085_RS112940) or (SAG0085_RS112935 or SAG0085_RS119760) or (SAG0085_RS117450 or SAG0085_RS112950).
- L-alanyl-L-glutamine [extracellular space] + ATP [cytosol] + H2O [cytosol] -> ADP [cytosol] + L-alanyl-L-glutamine [cytosol] + H+ [cytosol] + phosphate [cytosol]. L-alanyl-L-glutamine transport via ABC system, encoded by SAG0085_RS112930 or (SAG0085_RS119755 or SAG0085_RS112940) or (SAG0085_RS119760 or SAG0085_RS112935) or (SAG0085_RS112950 or SAG0085_RS117450).
- L-alanyl-L-glutamate [extracellular space] + ATP [cytosol] + H2O [cytosol] -> ADP [cytosol] + L-alanyl-L-glutamate [cytosol] + H+ [cytosol] + phosphate [cytosol]. L-alanyl-L-glutamate transport via ABC system, encoded by SAG0085_RS112930 or (SAG0085_RS119755 or SAG0085_RS112940) or (SAG0085_RS119760 or SAG0085_RS112935) or (SAG0085_RS112950 or SAG0085_RS117450).
- L-alanylglycine [extracellular space] + ATP [cytosol] + H2O [cytosol] -> ADP [cytosol] + L-alanylglycine [cytosol] + H+ [cytosol] + phosphate [cytosol]. L-alanylglycine transport via ABC system, encoded by SAG0085_RS112930 or (SAG0085_RS112940 or SAG0085_RS119755) or (SAG0085_RS112935 or SAG0085_RS119760) or (SAG0085_RS112950 or SAG0085_RS117450).
- L-alanyl-L-histidine [extracellular space] + ATP [cytosol] + H2O [cytosol] -> ADP [cytosol] + L-alanyl-L-histidine [cytosol] + H+ [cytosol] + phosphate [cytosol]. L-alanyl-L-histidine transport via ABC system, encoded by SAG0085_RS112930 or (SAG0085_RS119755 or SAG0085_RS112940) or (SAG0085_RS112935 or SAG0085_RS119760) or (SAG0085_RS112950 or SAG0085_RS117450).
- L-alanyl-L-leucine [extracellular space] + ATP [cytosol] + H2O [cytosol] -> ADP [cytosol] + L-alanyl-L-leucine [cytosol] + H+ [cytosol] + phosphate [cytosol]. L-alanyl-L-leucine transport via ABC system, encoded by SAG0085_RS112930 or (SAG0085_RS112940 or SAG0085_RS119755) or (SAG0085_RS119760 or SAG0085_RS112935) or (SAG0085_RS117450 or SAG0085_RS112950).
- L-alanyl-L-threonine [extracellular space] + ATP [cytosol] + H2O [cytosol] -> ADP [cytosol] + L-alanyl-L-threonine [cytosol] + H+ [cytosol] + phosphate [cytosol]. L-alanyl-L-threonine transport via ABC system, encoded by SAG0085_RS112930 or (SAG0085_RS112940 or SAG0085_RS119755) or (SAG0085_RS112935 or SAG0085_RS119760) or (SAG0085_RS112950 or SAG0085_RS117450).
- L-alanine [extracellular space] + H+ [extracellular space] <-> L-alanine [cytosol] + H+ [cytosol]. L-Alanine Reversible Transport via Proton Symport, no gene assigned.
- 4-Hydroxyalprazolam Glucuronide [extracellular space] + H+ [extracellular space] -> 4-Hydroxyalprazolam Glucuronide [cytosol] + H+ [cytosol]. Glucuronate transport in via proton symport 4-Hydroxyalprazolam Glucuronide, no gene assigned.
- 4-Hydroxyalprazolam [cytosol] -> 4-Hydroxyalprazolam [extracellular space]. beta-glucuronidase reaction product export 4-Hydroxyalprazolam, no gene assigned.
- Alpha-Hydroxyalprazolam Glucuronide [extracellular space] + H+ [extracellular space] -> Alpha-Hydroxyalprazolam Glucuronide [cytosol] + H+ [cytosol]. Glucuronate transport in via proton symport Alpha-Hydroxyalprazolam Glucuronide, no gene assigned.
- Alpha-Hydroxyalprazolam [cytosol] -> Alpha-Hydroxyalprazolam [extracellular space]. beta-glucuronidase reaction product export Alpha-Hydroxyalprazolam, no gene assigned.
- Desmethylalfentanil Glucuronide (AM14 Glucuronide) [extracellular space] + H+ [extracellular space] -> Desmethylalfentanil Glucuronide (AM14 Glucuronide) [cytosol] + H+ [cytosol]. Glucuronate transport in via proton symport Desmethylalfentanil Glucuronide (AM14 Glucuronide), no gene assigned.
- Desmethylalfentanil (AM14) [cytosol] -> Desmethylalfentanil (AM14) [extracellular space]. beta-glucuronidase reaction product export Desmethylalfentanil (AM14), no gene assigned.
- AM1c (cyclosporine) [cytosol] -> AM1c (cyclosporine) [extracellular space]. beta-glucuronidase reaction product export AM1c (cyclosporine), no gene assigned.
- AM1c-glucuronide (cyclosporine) [extracellular space] + H+ [extracellular space] -> AM1c-glucuronide (cyclosporine) [cytosol] + H+ [cytosol]. Glucuronate transport in via proton symport AM1c-glucuronide (cyclosporine), no gene assigned.
- N-(4-Hydroxyphenyl)Propanamide Glucuronide (AM5 Glucuronide) [extracellular space] + H+ [extracellular space] -> N-(4-Hydroxyphenyl)Propanamide Glucuronide (AM5 Glucuronide) [cytosol] + H+ [cytosol]. Glucuronate transport in via proton symport N-(4-Hydroxyphenyl)Propanamide Glucuronide (AM5 Glucuronide), no gene assigned.
- N-(4-Hydroxyphenyl)Propanamide (AM5) [cytosol] -> N-(4-Hydroxyphenyl)Propanamide (AM5) [extracellular space]. beta-glucuronidase reaction product export N-(4-Hydroxyphenyl)Propanamide (AM5), no gene assigned.
- Desmethylnoralfentanil Glucuronide (AM6 Glucuronide) [extracellular space] + H+ [extracellular space] -> Desmethylnoralfentanil Glucuronide (AM6 Glucuronide) [cytosol] + H+ [cytosol]. Glucuronate transport in via proton symport Desmethylnoralfentanil Glucuronide (AM6 Glucuronide), no gene assigned.
- Desmethylnoralfentanil (AM6) [cytosol] -> Desmethylnoralfentanil (AM6) [extracellular space]. beta-glucuronidase reaction product export Desmethylnoralfentanil (AM6), no gene assigned.
- Carboxylamiodarone Glucuronide (M19) [extracellular space] + H+ [extracellular space] -> Carboxylamiodarone Glucuronide (M19) [cytosol] + H+ [cytosol]. Glucuronate transport in via proton symport Carboxylamiodarone Glucuronide (M19), no gene assigned.
- Carboxylamiodarone (M12) [cytosol] -> Carboxylamiodarone (M12) [extracellular space]. beta-glucuronidase reaction product export Carboxylamiodarone (M12), no gene assigned.
- Amiodarone Glucuronide (M16) [extracellular space] + H+ [extracellular space] -> Amiodarone Glucuronide (M16) [cytosol] + H+ [cytosol]. Glucuronate transport in via proton symport Amiodarone Glucuronide (M16), no gene assigned.
- Amiodarone [cytosol] -> Amiodarone [extracellular space]. beta-glucuronidase reaction product export Amiodarone, no gene assigned.
- Amantadine M6 Glucuronide [extracellular space] + H+ [extracellular space] -> Amantadine M6 Glucuronide [cytosol] + H+ [cytosol]. Glucuronate transport in via proton symport Amantadine M6 Glucuronide, no gene assigned.
- Oxidation Product Of M3 M6 [cytosol] -> Oxidation Product Of M3 M6 [extracellular space]. beta-glucuronidase reaction product export Oxidation Product Of M3 M6, no gene assigned.
- 4-Aminobenzoylglycine Glucuronide [extracellular space] + H+ [extracellular space] -> 4-Aminobenzoylglycine Glucuronide [cytosol] + H+ [cytosol]. Glucuronate transport in via proton symport 4-Aminobenzoylglycine Glucuronide, no gene assigned.
- 4-Aminobenzoylglycine [cytosol] -> 4-Aminobenzoylglycine [extracellular space]. beta-glucuronidase reaction product export 4-Aminobenzoylglycine, no gene assigned.
- Arbutin [extracellular space] + Phosphoenolpyruvate [cytosol] -> Arbutin 6-phosphate [cytosol] + Pyruvate [cytosol]. arbutin transport via PEP:Pyr PTS, encoded by (SAG0085_RS113440 or SAG0085_RS121655) and unknown gene and (SAG0085_RS113440 or SAG0085_RS121655) and (SAG0085_RS113440 or SAG0085_RS121655) and SAG0085_RS113595.
- L-arabinose [extracellular space] + ATP [cytosol] + H2O [cytosol] -> ADP [cytosol] + L-arabinose [cytosol] + H+ [cytosol] + phosphate [cytosol]. L-arabinose transport via ABC system (EC 3.6.3.17), encoded by SAG0085_RS114515.
- L-arginine [extracellular space] + H+ [extracellular space] -> L-arginine [cytosol] + H+ [cytosol]. L arginine transport in via proton symport, no gene assigned.
- L-arginine [extracellular space] + Ornithine [cytosol] <-> L-arginine [cytosol] + Ornithine [extracellular space]. Y+Lat2 Utilized Transport, encoded by SAG0085_RS118740 or SAG0085_RS118940.
- Arsenobetaine [extracellular space] + ATP [cytosol] + H2O [cytosol] -> ADP [cytosol] + Arsenobetaine [cytosol] + H+ [cytosol] + phosphate [cytosol]. arsenobetaine transport in via ABC system, encoded by SAG0085_RS114140 and SAG0085_RS114140 and SAG0085_RS114145.
- Arsenobetaine [extracellular space] + H+ [extracellular space] <-> Arsenobetaine [cytosol] + H+ [cytosol]. arsenobetaine transport in via proton symport, encoded by SAG0085_RS118210.
- L-aspartate [extracellular space] + H+ [extracellular space] <-> L-aspartate [cytosol] + H+ [cytosol]. L-aspartate reversible transport via proton symport, no gene assigned.
- atorvastatin-acid [cytosol] -> atorvastatin-acid [extracellular space]. beta-glucuronidase reaction product export atorvastatin-acid, no gene assigned.
- atorvastatin-acyl-glucuronide / G2 [extracellular space] + H+ [extracellular space] -> atorvastatin-acyl-glucuronide / G2 [cytosol] + H+ [cytosol]. Glucuronate transport in via proton symport atorvastatin-acyl-glucuronide / G2, no gene assigned.
- atorvastatin-ether-glucuronide -G1 [extracellular space] + H+ [extracellular space] -> atorvastatin-ether-glucuronide -G1 [cytosol] + H+ [cytosol]. Glucuronate transport in via proton symport atorvastatin-ether-glucuronide -G1, no gene assigned.
- atorvastatin-lactone-ether-glucuronide / G3 [extracellular space] + H+ [extracellular space] -> atorvastatin-lactone-ether-glucuronide / G3 [cytosol] + H+ [cytosol]. Glucuronate transport in via proton symport atorvastatin-lactone-ether-glucuronide / G3, no gene assigned.
- atorvastatin-lactone [cytosol] -> atorvastatin-lactone [extracellular space]. beta-glucuronidase reaction product export atorvastatin-lactone, no gene assigned.
- Bis-(P-Hydroxy-Phenyl)-Pyridyl-2-Methane Glucuronide [extracellular space] + H+ [extracellular space] -> Bis-(P-Hydroxy-Phenyl)-Pyridyl-2-Methane Glucuronide [cytosol] + H+ [cytosol]. Glucuronate transport in via proton symport Bis-(P-Hydroxy-Phenyl)-Pyridyl-2-Methane Glucuronide, no gene assigned.
- (Bis-(P-Hydroxyphenyl)-Pyridyl-2-Methane [cytosol] -> (Bis-(P-Hydroxyphenyl)-Pyridyl-2-Methane [extracellular space]. beta-glucuronidase reaction product export (Bis-(P-Hydroxyphenyl)-Pyridyl-2-Methane, no gene assigned.
- BILR 355 [cytosol] -> BILR 355 [extracellular space]. beta-glucuronidase reaction product export BILR 355, no gene assigned.
- BILR M10 [extracellular space] + H+ [extracellular space] -> BILR M10 [cytosol] + H+ [cytosol]. Glucuronate transport in via proton symport BILR M10, no gene assigned.
- BILR M12 [extracellular space] + H+ [extracellular space] -> BILR M12 [cytosol] + H+ [cytosol]. Glucuronate transport in via proton symport BILR M12, no gene assigned.
- BILR M14 [cytosol] -> BILR M14 [extracellular space]. beta-glucuronidase reaction product export BILR M14, no gene assigned.
- BILR M15 [extracellular space] + H+ [extracellular space] -> BILR M15 [cytosol] + H+ [cytosol]. Glucuronate transport in via proton symport BILR M15, no gene assigned.
- BILR M16 [extracellular space] + H+ [extracellular space] -> BILR M16 [cytosol] + H+ [cytosol]. Glucuronate transport in via proton symport BILR M16, no gene assigned.
- BILR M7 [cytosol] -> BILR M7 [extracellular space]. beta-glucuronidase reaction product export BILR M7, no gene assigned.
- Bosentan Glucuronide [extracellular space] + H+ [extracellular space] -> Bosentan Glucuronide [cytosol] + H+ [cytosol]. Glucuronate transport in via proton symport Bosentan Glucuronide, no gene assigned.
- Bosentan [cytosol] -> Bosentan [extracellular space]. beta-glucuronidase reaction product export Bosentan, no gene assigned.
- ATP [cytosol] + Biotin [extracellular space] + H2O [cytosol] -> ADP [cytosol] + Biotin [cytosol] + H+ [cytosol] + phosphate [cytosol]. Biotin transport via ABC system, encoded by SAG0085_RS116220 or SAG0085_RS115760.
- Benzoic Acid Glucuronide [extracellular space] + H+ [extracellular space] -> Benzoic Acid Glucuronide [cytosol] + H+ [cytosol]. Glucuronate transport in via proton symport Benzoic Acid Glucuronide, no gene assigned.
- benzoate [cytosol] -> benzoate [extracellular space]. beta-glucuronidase reaction product export Benzoate, no gene assigned.
- S-carboxy ibuprofen glucuronide [extracellular space] + H+ [extracellular space] -> S-carboxy ibuprofen glucuronide [cytosol] + H+ [cytosol]. Glucuronate transport in via proton symport (in),S-carboxy ibuprofen glucuronide, no gene assigned.
- S-carboxy ibuprofen [cytosol] -> S-carboxy ibuprofen [extracellular space]. beta-glucuronidase reaction product export,S-carboxy ibuprofen, no gene assigned.
- calcium(2+) [extracellular space] + H+ [cytosol] -> calcium(2+) [cytosol] + H+ [extracellular space]. Calcium transport via proton antiport, irreversible, no gene assigned.
- Carbamazepine Glucuronide [extracellular space] + H+ [extracellular space] -> Carbamazepine Glucuronide [cytosol] + H+ [cytosol]. Glucuronate transport in via proton symport Carbamazepine Glucuronide, no gene assigned.
- Carbamazepine [cytosol] -> Carbamazepine [extracellular space]. beta-glucuronidase reaction product export Carbamazepine, no gene assigned.
- ATP [cytosol] + Cadmium [cytosol] + H2O [cytosol] -> ADP [cytosol] + Cadmium [extracellular space] + H+ [cytosol] + phosphate [cytosol]. cadmium transport out via ABC system (EC 3.6.3.3, 3.6.3.46), encoded by SAG0085_RS121005 or SAG0085_RS121030 or SAG0085_RS120995.
- Cadmium [cytosol] + H+ [extracellular space] + potassium [extracellular space] <-> Cadmium [extracellular space] + H+ [cytosol] + potassium [cytosol]. cadmium transport out via antiport, reversible, encoded by SAG0085_RS0111390.
- potassium [extracellular space] <-> potassium [cytosol]. potassium transport via uniport reversible (facilitated diffusion), no gene assigned.
- H+ [extracellular space] + potassium [cytosol] -> H+ [cytosol] + potassium [extracellular space]. potassium proton antiporter irreversible, encoded by (SAG0085_RS116785 or SAG0085_RS116600) or (SAG0085_RS116595 or SAG0085_RS116790).
- H+ [extracellular space] + potassium [extracellular space] + Zinc [cytosol] <-> H+ [cytosol] + potassium [cytosol] + Zinc [extracellular space]. Zinc transport out via antiport, encoded by SAG0085_RS0111390.
- ATP [cytosol] + H2O [cytosol] + Zinc [extracellular space] -> ADP [cytosol] + H+ [cytosol] + phosphate [cytosol] + Zinc [cytosol]. zinc transport via ABC system (EC 3.6.3.5), encoded by SAG0085_RS117315 and unknown gene and SAG0085_RS117320.
- CD6168 Glucuronide [extracellular space] + H+ [extracellular space] -> CD6168 Glucuronide [cytosol] + H+ [cytosol]. Glucuronate transport in via proton symport CD6168 Glucuronide, no gene assigned.
- CD6168 [cytosol] -> CD6168 [extracellular space]. beta-glucuronidase reaction product export CD6168, no gene assigned.
- cellobiose [extracellular space] + Phosphoenolpyruvate [cytosol] -> 6-Phospho-beta-D-glucosyl-(1,4)-D-glucose [cytosol] + Pyruvate [cytosol]. cellobiose transport via PEPPyr PTS, encoded by (SAG0085_RS121880 and SAG0085_RS121870) or SAG0085_RS121875.
- ATP [cytosol] + L-cysteinylglycine [extracellular space] + H2O [cytosol] -> ADP [cytosol] + L-cysteinylglycine [cytosol] + H+ [cytosol] + phosphate [cytosol]. L-cysteinylglycine transport via ABC system, encoded by SAG0085_RS112930 or (SAG0085_RS119755 or SAG0085_RS112940) or (SAG0085_RS112935 or SAG0085_RS119760) or (SAG0085_RS117450 or SAG0085_RS112950).
- Chloramphenicol 3-Glucuronide [extracellular space] + H+ [extracellular space] -> Chloramphenicol 3-Glucuronide [cytosol] + H+ [cytosol]. Glucuronate transport in via proton symport Chloramphenicol 3-Glucuronide, no gene assigned.
- ATP [cytosol] + Choline [extracellular space] + H2O [cytosol] -> ADP [cytosol] + Choline [cytosol] + H+ [cytosol] + phosphate [cytosol]. choline transport via ABC system, encoded by SAG0085_RS112245 and SAG0085_RS112250 and SAG0085_RS112255 and SAG0085_RS112240.
- ATP [cytosol] + Choline sulfate [extracellular space] + H2O [cytosol] -> ADP [cytosol] + Choline sulfate [cytosol] + H+ [cytosol] + phosphate [cytosol]. Choline ABC transport, encoded by SAG0085_RS112255 and SAG0085_RS112240 and SAG0085_RS112245 and SAG0085_RS112250.
- Carboxycelecoxib Glucuronide [extracellular space] + H+ [extracellular space] -> Carboxycelecoxib Glucuronide [cytosol] + H+ [cytosol]. Glucuronate transport in via proton symport Carboxycelecoxib Glucuronide, no gene assigned.
- Carboxycelecoxib [cytosol] -> Carboxycelecoxib [extracellular space]. beta-glucuronidase reaction product export Carboxycelecoxib, no gene assigned.
- Celecoxib Glucuronide [extracellular space] + H+ [extracellular space] -> Celecoxib Glucuronide [cytosol] + H+ [cytosol]. Glucuronate transport in via proton symport Celecoxib Glucuronide, no gene assigned.
- Celecoxib [cytosol] -> Celecoxib [extracellular space]. beta-glucuronidase reaction product export Celecoxib, no gene assigned.
- Clopidogrel Carboxylic Acid [cytosol] -> Clopidogrel Carboxylic Acid [extracellular space]. beta-glucuronidase reaction product export Clopidogrel Carboxylic Acid, no gene assigned.
- Clopidogrel Acyl-Beta-D-Glucuronide [extracellular space] + H+ [extracellular space] -> Clopidogrel Acyl-Beta-D-Glucuronide [cytosol] + H+ [cytosol]. Glucuronate transport in via proton symport Clopidogrel Acyl-Beta-D-Glucuronide, no gene assigned.
- CO2 [extracellular space] <-> CO2 [cytosol]. CO2 Transporter via Diffusion, no gene assigned.
- Co2+ [cytosol] <-> Co2+ [extracellular space]. cobalt transport in/out via permease (no H+), encoded by SAG0085_RS119715 or SAG0085_RS113850 or SAG0085_RS115685.
- ATP [cytosol] + L-Carnitine [extracellular space] + H2O [cytosol] -> ADP [cytosol] + L-Carnitine [cytosol] + H+ [cytosol] + phosphate [cytosol]. L-carnitine transport via ABC system, encoded by SAG0085_RS112245 and SAG0085_RS112250 and SAG0085_RS112255 and SAG0085_RS112240.
- cerivastatin-M1 [cytosol] -> cerivastatin-M1 [extracellular space]. beta-glucuronidase reaction product export cerivastatin-M1, no gene assigned.
- cerivastatin-M23 [cytosol] -> cerivastatin-M23 [extracellular space]. beta-glucuronidase reaction product export cerivastatin-M23, no gene assigned.
- ATP [cytosol] + crotonobetaine [extracellular space] + H2O [cytosol] -> ADP [cytosol] + crotonobetaine [cytosol] + H+ [cytosol] + phosphate [cytosol]. Crotono-betaine ABC transport, encoded by SAG0085_RS114140 and SAG0085_RS114140 and SAG0085_RS114145.

Subsystem: Transport, extracellular